Path2Models BMID000000142247: Selenocompound metabolism
Organism: Phaeobacter gallaeciensis (strain 2.10)
10 reactions and 10 genes.
The model assigns no subsystems; reactions are grouped by the KEGG pathway of their KEGG reaction, so a group may be only a fragment of its pathway. Arrows are two-way because the pipeline did not curate directions.

1. Hydrogen selenide:NADP+ oxidoreductase (MNXR15372_i), EC 1.8.1.2, 1.8.1.9
   2 H(+) + 3 H2O + 3 NADP(+) + hydrogen selenide <-> 5 H(+) + selenous acid + 3 NADPH  (intracellular)
   Genes: PGA2_c22780
   KEGG R03596

2. ATP:selenide, water phosphotransferase (MNXR4805_i), EC 2.7.9.3
   H2O + ATP + hydrogen selenide <-> H(+) + selenophosphate + AMP + phosphate  (intracellular)
   Genes: PGA2_c12190
   KEGG R03595

3. L-selenocysteine selenide-lyase (L-alanine-forming) (MNXR57189_i), EC 4.4.1.16
   H(+) + L-alanine zwitterion + an oxidized electron acceptor + hydrogen selenide <-> AH2 + L-selenocysteine zwitterion  (intracellular)
   Genes: PGA2_c15320
   KEGG R03599

4. ATP:selenate adenylyltransferase (MNXR55908_i), EC 2.7.7.4
   2 H(+) + selenic acid + ATP <-> 2 H(+) + diphosphate(3-) + adenosine 5'-phosphoselenate  (intracellular)
   Genes: PGA2_c22800
   KEGG R04929

5. Selenomethionine:tRNAMet ligase (AMP-forming) (MNXR59708_i), EC 6.1.1.10
   diphosphate(3-) + AMP + Sem-tRNA(Met) <-> L-selenomethionine + ATP + tRNA(Met)  (intracellular)
   Genes: PGA2_c08100
   KEGG R04773

6. Selenomethionine methanethiol-lyase (deaminating) (MNXR59707_i), EC 4.4.1.1, 4.4.1.11
   NH4(+) + 2-oxobutanoate + methylselenol <-> L-selenomethionine + H2O  (intracellular)
   Genes: PGA2_c16430
   KEGG R04770

7. 5-methyltetrahydropteroyltri-L-glutamate:L-selenohomocysteine Se-methyltransferase (MNXR61122_i), EC 2.1.1.13, 2.1.1.14
   5 H(+) + L-selenomethionine + tetrahydropteroyltri-L-glutamate(4-) <-> 5 H(+) + selenohomocysteine + 5-methyltetrahydropteroyltri-L-glutamate(4-)  (intracellular)
   Genes: PGA2_c13310 or PGA2_c15880 or PGA2_c25450
   KEGG R09365

8. Selenocystathionine L-homocysteine-lyase (deaminating) (MNXR15847_i), EC 4.4.1.8
   2 H(+) + NH4(+) + pyruvate + selenohomocysteine <-> 2 H(+) + L-selenocystathionine + H2O  (intracellular)
   Genes: PGA2_c30030
   KEGG R04941

9. Se-methyl-L-selenocysteine methaneselenol-lyase (deaminating; pyruvate-forming) (MNXR61123_i), EC 4.4.1.16
   H2O + Se-methyl-L-selenocysteine zwitterion <-> NH4(+) + pyruvate + methylselenol  (intracellular)
   Genes: PGA2_c15320
   KEGG R09366

10. methaneselenol:NADP+ oxidoreductase (MNXR61128_i), EC 1.8.1.9
   2 H2O + 2 NADP(+) + methylselenol <-> 2 H(+) + Methylselenic acid + 2 NADPH  (intracellular)
   Genes: PGA2_c22780
   KEGG R09372